One subsystem of B_fragilis_enterotoxigenic (behzadk/ParaGEM), a genome-scale metabolic model of an organism or community that the file does not name: 15 reactions and 13 genes.
The model file names no subsystems; reactions are grouped by the subsystem or pathway that their identifiers have in BiGG, VMH, KEGG or MetaCyc, so a group may be only a fragment of its pathway.

1. Allantoate amidinohydrolase  reversible, EC 3.5.3.4
   Allantoate + H2O ⇌ (-)-Ureidoglycolate + Urea  (cytosol)

2. N-Formyl-L-glutamate amidohydrolase, EC 3.5.1.68
   H2O + N-Formyl-L-glutamate → Formate + L-Glutamate + 2 H+  (cytosol)

3. Histidinol-phosphate transaminase, EC 2.6.1.9
   L-Glutamate + 3-(Imidazol-4-yl)-2-oxopropyl phosphate → 2-Oxoglutarate + L-Histidinol phosphate  (cytosol)
   Genes: ATCC43860_01504

4. Histidinol-phosphatase, EC 3.1.3.15
   H2O + L-Histidinol phosphate → L-Histidinol + Phosphate  (cytosol)
   Genes: ATCC43860_00532 or ATCC43860_01503 or ATCC43860_03565

5. Histidinol dehydrogenase, EC 1.1.1.23
   H2O + L-Histidinol + 2 NAD+ → 3 H+ + L-Histidine + 2 NADH  (cytosol)
   Genes: ATCC43860_01505

6. Histidase r, EC 4.3.1.3
   L-Histidine → Ammonium + Urocanate  (cytosol)
   Genes: ATCC43860_03005

7. Urocanase, EC 4.2.1.49
   H2O + Urocanate → 4-Imidazolone-5-propanoate  (cytosol)
   Genes: ATCC43860_03001

8. Imidazolonepropionase, EC 3.5.2.7
   H2O + 4-Imidazolone-5-propanoate → H+ + N-Formimidoyl-L-glutamate  (cytosol)
   Genes: ATCC43860_03003

9. Phosphoribosylpyrophosphate synthetase, EC 2.7.6.1
   ATP + Alpha-D-Ribose 5-phosphate ⇌ AMP + H+ + 5-Phospho-alpha-D-ribose 1-diphosphate  (cytosol)
   Genes: ATCC43860_03386

10. ATP phosphoribosyltransferase, EC 2.4.2.17
   ATP + 5-Phospho-alpha-D-ribose 1-diphosphate → Diphosphate + 1-(5-Phosphoribosyl)-ATP  (cytosol)
   Genes: ATCC43860_01506

11. Phosphoribosyl-ATP pyrophosphatase, EC 3.6.1.31
   H2O + 1-(5-Phosphoribosyl)-ATP → H+ + Diphosphate + 1-(5-Phosphoribosyl)-AMP  (cytosol)
   Genes: ATCC43860_03758

12. Phosphoribosyl-AMP cyclohydrolase, EC 3.5.4.19
   H2O + 1-(5-Phosphoribosyl)-AMP → 1-(5-Phosphoribosyl)-5-[(5-phosphoribosylamino)methylideneamino]imidazole-4-carboxamide  (cytosol)
   Genes: ATCC43860_03758

13. 1-(5-phosphoribosyl)-5-[(5-phosphoribosylamino)methylideneamino)imidazole-4-carboxamide isomerase, EC 5.3.1.16
   1-(5-Phosphoribosyl)-5-[(5-phosphoribosylamino)methylideneamino]imidazole-4-carboxamide ⇌ 5-[(5-phospho-1-deoxyribulos-1-ylamino)methylideneamino]-1-(5-phosphoribosyl)imidazole-4-carboxamide  (cytosol)
   Genes: ATCC43860_03760

14. Imidazole-glycerol-3-phosphate synthase, EC 4.1.3.-
   L-Glutamine + 5-[(5-phospho-1-deoxyribulos-1-ylamino)methylideneamino]-1-(5-phosphoribosyl)imidazole-4-carboxamide → 5-Amino-1-(5-Phospho-D-ribosyl)imidazole-4-carboxamide + D-erythro-1-(Imidazol-4-yl)glycerol 3-phosphate + L-Glutamate + H+  (cytosol)
   Genes: ATCC43860_03759

15. Imidazoleglycerol-phosphate dehydratase, EC 4.2.1.19
   D-erythro-1-(Imidazol-4-yl)glycerol 3-phosphate → H2O + 3-(Imidazol-4-yl)-2-oxopropyl phosphate  (cytosol)
   Genes: ATCC43860_01503

Genes: ATCC43860_01506, ATCC43860_03005, ATCC43860_01505, ATCC43860_00532, ATCC43860_01503, ATCC43860_03565, ATCC43860_01504, ATCC43860_03759, ATCC43860_03003, ATCC43860_03758, ATCC43860_03760, ATCC43860_03386, ATCC43860_03001

Subsystem: Histidine metabolism